Selenocompound metabolism in [Ruminococcaceae] bacterium D16 / Clostridiales bacterium Choco116 (metagenomic species pangenome msp_0385)
Subsystem of Gut microbiome atlas model msp_0385, a genome-scale metabolic model of [Ruminococcaceae] bacterium D16 / Clostridiales bacterium Choco116 (metagenomic species pangenome msp_0385). It holds 5 reactions.
The model file names no subsystems; reactions are grouped by the subsystem or pathway that their identifiers have in BiGG, VMH, KEGG or MetaCyc, so a group may be only a fragment of its pathway.

- H2O + Selenomethionine <=> NH3 + 2-Oxobutyrate + Methaneselenol in the cytosol. Selenomethionine methanethiol-lyase (deaminating) (EC 4.4.1.11), no gene assigned.
- ATP + Selenate <=> PPi + Adenylylselenate in the cytosol. ATP:sulfate adenylyltransferase (EC 2.7.7.4), no gene assigned.
- H2O + Selenocystathionine => NH3 + Pyruvate + Selenohomocysteine in the cytosol. Selenocystathionine L-homocysteine-lyase (deaminating) (EC 4.4.1.8), no gene assigned.
- 3 NADPH + 3 H+ + Selenite => 3 H2O + 3 NADP + Selenide in the cytosol. Hydrogen selenide:NADP+ oxidoreductase (EC 1.8.1.-), no gene assigned.
- H2O + ATP + Selenide <=> Phosphate + AMP + 2 H+ + Selenophosphate in the cytosol. ATP:selenide, water phosphotransferase (EC 2.7.9.3), no gene assigned.